1348662.3 (emmamglass/Bacterial_Pathogens_GENRE_Database): Glycine, serine and threonine metabolism
Organism: Corynebacterium argentoratense DSM 44202
19 reactions and 27 genes.
The model file names no subsystems; reactions are grouped by the subsystem or pathway that their identifiers have in BiGG, VMH, KEGG or MetaCyc, so a group may be only a fragment of its pathway.
Gene identifiers with a prefix, such as caz:CARG_08175, appear to be sequence matches in KEGG and can belong to other species.

reaction | equation | compartment | EC | gene rule | PMID
rxn30983_c: L-O-Phosphoserine phosphohydrolase | phosphoserine + H2O → Phosphate + L-Serine | cytosol | 3.1.3.3 | caz:CARG_08175 or vat:B7L28_04420 | -
rxn32961_c: L-Serine Ammonia-Lyase | L-Serine → NH3 + Pyruvate | cytosol | 4.2.1.13, 4.3.1.17, 4.3.1.19 | caqu:CAQU_03985 or caz:CARG_06340 | -
rxn33994_c: Tryptophan Synthase | L-Serine + Indoleglycerol phosphate ⇌ H2O + L-Tryptophan + Glyceraldehyde3-phosphate | cytosol | 4.2.1.20 | caz:CARG_09605 or caz:CARG_09610 | -
rxn38130_c: 5,10-Methylenetetrahydrofolate:glycine hydroxymethyltransferase | L-Serine + Tetrahydrofolate ⇌ H2O + Glycine + 5-10-Methylenetetrahydrofolate | cytosol | 2.1.2.1 | caz:CARG_03430 | -
rxn06600_c: S-Aminomethyldihydrolipoylprotein:(6S)-Tetrahydrofolate Aminomethyltransferase (Ammonia-Forming) | S-Aminomethyldihydrolipoylprotein + Tetrahydrofolate ⇌ NH3 + 5-10-Methylenetetrahydrofolate + Dihydrolipolprotein | cytosol | 2.1.2.10 | hje:HacjB3_13565 | -
rxn30386_c: dihydrolipoylprotein:NAD+ oxidoreductase | Dihydrolipolprotein + NAD ⇌ Lipoylprotein + NADH + H+ | cytosol | 1.8.1.4 | ehr:EHR_12850 or caz:CARG_00790 or dru:Desru_3401 or aft:BBF96_05545 | -
rxn27943_c: D-Glycerate Dehydrogenase | Glycerate + NAD ⇌ Hydroxypyruvate + NADH + H+ | cytosol | 1.1.1.26, 1.1.1.29, 1.1.1.81 | nge:Natgr_2463 | -
rxn38153_c: ATP:L-homoserine O-phosphotransferase | L-Homoserine + ATP → O-Phospho-L-homoserine + ADP + H+ | cytosol | 2.7.1.39 | caz:CARG_06465 | -
rxn31088_c: O-Phospho-L-homoserine phospho-lyase (adding water) | H2O + O-Phospho-L-homoserine → Phosphate + L-Threonine | cytosol | 4.2.3.1, 4.2.99.2 | caz:CARG_06470 | -
rxn30143_c: L-serine dehydratase | L-Threonine → NH3 + 2-Oxobutyrate | cytosol | 4.3.1.19 | caz:CARG_06340 | -
rxn31801_c: Phosphoglycerate Dehydrogenase | NAD + 3-Phosphoglycerate ⇌ 3-Phosphonooxypyruvate + NADH + H+ | cytosol | 1.1.1.95 | caz:CARG_04065 | -
rxn20630_c: 3Php Transaminase | 2-Oxoglutarate + phosphoserine ⇌ L-Glutamate + 3-Phosphonooxypyruvate | cytosol | 2.6.1.52 | caz:CARG_02355 | -
rxn27728_c: Betaine-Aldehyde Dehydrogenase | Betaine aldehyde + H2O + NAD ⇌ BET + NADH + 2 H+ | cytosol | 1.2.1.8 | anc:GBB76_09075 or caz:CARG_01340 or hdi:HDIA_4710 or sro:Sros_7521 | -
rxn33145_c: P-Cumic Alcohol:Nadp+ Oxidoreductase | H2O + NADP + Betaine aldehyde ⇌ NADPH + 2 H+ + BET | cytosol | 1.2.1.8 | anc:GBB76_09075 or caz:CARG_01340 or hdi:HDIA_4710 or sro:Sros_7521 | -
rxn27724_c: Aspartate Kinase | ATP + L-Aspartate ⇌ ADP + 4-Phospho-L-aspartate | cytosol | 2.7.2.4 | caz:CARG_00515 | -
rxn33374_c: Aspartate-Semialdehyde Dehydrogenase | 4-Phospho-L-aspartate + NADPH + H+ ⇌ L-Aspartate4-semialdehyde + NADP + Phosphate | cytosol | 1.2.1.11 | kci:CKCE_0405 or caz:CARG_00520 | -
rxn27933_c: Homoserine Dehydrogenase | NAD + L-Homoserine ⇌ NADH + H+ + L-Aspartate4-semialdehyde | cytosol | 1.1.1.3 | caz:CARG_06475 | -
rxn27932_c: Homoserine Dehydrogenase | NADP + L-Homoserine ⇌ NADPH + H+ + L-Aspartate4-semialdehyde | cytosol | 1.1.1.3 | caz:CARG_06475 | -
rxn01142_c: Creatine amidinohydrolase | Creatine + H2O → Sarcosine + Urea | cytosol | 3.5.3.3 | mamo:A6B35_32655 or rsq:Rsph17025_2498 | -

Genes: caz:CARG_08175, vat:B7L28_04420, nge:Natgr_2463, caz:CARG_06465, caz:CARG_04065, anc:GBB76_09075, caz:CARG_01340, hdi:HDIA_4710, sro:Sros_7521, ehr:EHR_12850, caz:CARG_00790, dru:Desru_3401, aft:BBF96_05545, caqu:CAQU_03985, caz:CARG_06340, hje:HacjB3_13565, caz:CARG_06470, caz:CARG_09605, caz:CARG_09610, kci:CKCE_0405, caz:CARG_00520, caz:CARG_03430, caz:CARG_00515, caz:CARG_02355, mamo:A6B35_32655, rsq:Rsph17025_2498, caz:CARG_06475